One subsystem of Path2Models BMID000000141283, a genome-scale metabolic model of Mycobacterium tuberculosis CDC1551: 3 reactions and 4 genes.
The model assigns no subsystems; reactions are grouped by the KEGG pathway of their KEGG reaction, so a group may be only a fragment of its pathway. Arrows are two-way because the pipeline did not curate directions.

1. L-Phenylalanine:2-oxoglutarate aminotransferase, EC 2.6.1.1, 2.6.1.24, 2.6.1.42, 2.6.1.5, 2.6.1.57, 2.6.1.58, 2.6.1.60, 2.6.1.7, 2.6.1.9
   2-oxoglutarate + L-phenylalanine <=> keto-phenylpyruvate + L-glutamate  (intracellular)
   Genes: MT1636 or MT2290 or MT3881

2. L-phenylalanine:pyruvate aminotransferase, EC 2.6.1.58
   pyruvate + L-phenylalanine <=> keto-phenylpyruvate + L-alanine zwitterion  (intracellular)
   Genes: MT1636 or MT2290 or MT3881

3. L-Lysine:NAD+ 6-oxidoreductase (deaminating), EC 1.4.1.18
   H2O + L-lysinium(1+) + NAD(+) <=> H(+) + NADH(2-) + NH4(+) + allysine zwitterion  (intracellular)
   Genes: MT3389

Subsystem: Tropane, piperidine and pyridine alkaloid biosynthesis